Path2Models BMID000000141639: Vitamin B6 metabolism
Organism: Sphaerochaeta globosa (strain ATCC BAA-1886 / DSM 22777 / Buddy)
9 reactions and 7 genes.
The model assigns no subsystems; reactions are grouped by the KEGG pathway of their KEGG reaction, so a group may be only a fragment of its pathway. Arrows are two-way because the pipeline did not curate directions.

reaction | equation | compartment | EC | gene rule | PMID
MNXR4534_i: ATP:pyridoxal 5'-phosphotransferase | H(+) + pyridoxamine 5'-phosphate(1-) + ADP ⇌ ATP + pyridoxaminium(1+) | intracellular | 2.7.1.35 | SpiBuddy_2072 | -
MNXR3064_i: pyridoxamine-5'-phosphate phosphohydrolase | H2O + pyridoxamine 5'-phosphate(1-) ⇌ pyridoxaminium(1+) + phosphate | intracellular | 3.1.3.74 | SpiBuddy_2072 | -
MNXR4539_i: ATP:pyridoxine 5'-phosphotransferase | H(+) + pyridoxine 5'-phosphate(2-) + ADP ⇌ ATP + pyridoxine | intracellular | 2.7.1.-, 2.7.1.35 | SpiBuddy_2072 | -
MNXR4141_i: pyridoxine-5'-phosphate phosphohydrolase | H2O + pyridoxine 5'-phosphate(2-) ⇌ pyridoxine + phosphate | intracellular | 3.1.3.74 | SpiBuddy_2072 | -
MNXR56517_i: NAD-dependent threonine 4-phosphate dehydrogenase | 2 H(+) + NADH(2-) + (2S)-2-amino-3-oxo-4-(phosphonatooxy)butanoate ⇌ 4-(phosphonooxy)-L-threonine + NAD(+) | intracellular | 1.1.1.262 | SpiBuddy_1630 or SpiBuddy_1961 or SpiBuddy_2980 | -
MNXR239_i: O-Phospho-4-hydroxy-L-threonine phospho-lyase (adding water) | H2O + 4-(phosphonooxy)-L-threonine ⇌ 4-hydroxy-L-threonine + phosphate | intracellular | 4.2.3.1 | SpiBuddy_1710 or SpiBuddy_1820 | -
MNXR32039_i: O-Phospho-4-hydroxy-L-threonine:2-oxoglutarate aminotransferase | 2-oxoglutarate + 4-(phosphonooxy)-L-threonine ⇌ (R)-3-hydroxy-2-oxo-4-(phosphonatoooxy)butanoate + L-glutamate | intracellular | 2.6.1.52 | SpiBuddy_1641 | -
MNXR4538_i: ATP:pyridoxal 5'-phosphotransferase | H(+) + pyridoxal 5'-phosphate + ADP ⇌ ATP + pyridoxal | intracellular | 2.7.1.35 | SpiBuddy_2072 | -
MNXR4543_i: pyridoxal-5'-phosphate phosphohydrolase | pyridoxal + phosphate ⇌ pyridoxal 5'-phosphate + H2O | intracellular | 3.1.3.74 | SpiBuddy_2072 | -

Genes: SpiBuddy_2072, SpiBuddy_1710, SpiBuddy_1820, SpiBuddy_1630, SpiBuddy_1961, SpiBuddy_2980, SpiBuddy_1641